# Cysteine and methionine metabolism - Chlamydia pneumoniae AR39
KEGG pathway cpa00270
Organism: Chlamydia pneumoniae AR39 (Prokaryotes > Bacteria > Chlamydiota > Chlamydia)
The steps and any description are KEGG's general ones. This genome's genes are matched to them by orthology.
Class: Metabolism > Amino acid metabolism

[Reactions]
5'-Methylthioadenosine => S-Methyl-5-thio-D-ribose 1-phosphate. 5'-Methylthioadenosine + Orthophosphate <=> Adenine + S-Methyl-5-thio-D-ribose 1-phosphate (R01402, EC 2.4.2.28). Catalysed by purine-nucleoside/S-methyl-5'-thioadenosine phosphorylase / adenosine deaminase: CP_0382.
L-Aspartate => 4-Phospho-L-aspartate. ATP + L-Aspartate <=> ADP + 4-Phospho-L-aspartate (R00480, EC 2.7.2.4). Catalysed by aspartate kinase: CP_0803.
4-Phospho-L-aspartate => L-Aspartate 4-semialdehyde. L-Aspartate 4-semialdehyde + Orthophosphate + NADP+ <=> 4-Phospho-L-aspartate + NADPH + H+ (R02291, EC 1.2.1.11). Catalysed by aspartate-semialdehyde dehydrogenase: CP_0804.
L-Homocysteine => L-Methionine. 5-Methyltetrahydropteroyltri-L-glutamate + L-Homocysteine <=> Tetrahydropteroyltri-L-glutamate + L-Methionine (R04405, EC 2.1.1.14). Catalysed by 5-methyltetrahydropteroyltriglutamate--homocysteine methyltransferase: CP_0305.
3-Sulfino-L-alanine => 3-Sulfinylpyruvate. 3-Sulfino-L-alanine + 2-Oxoglutarate <=> 3-Sulfinylpyruvate + L-Glutamate (R02619, EC 2.6.1.1). Catalysed by aspartate aminotransferase: CP_0005.
L-Cysteine <=> Mercaptopyruvate. L-Cysteine + 2-Oxoglutarate <=> Mercaptopyruvate + Glutamate (R00896, EC 2.6.1.1). Catalysed by aspartate aminotransferase: CP_0005.
L-Cysteate <=> 3-Sulfopyruvate. L-Cysteate + 2-Oxoglutarate <=> 3-Sulfopyruvate + L-Glutamate (R02433, EC 2.6.1.1). Catalysed by aspartate aminotransferase: CP_0005.
(2R)-3-Sulfolactate <=> 3-Sulfopyruvate. (2R)-3-Sulfolactate + NAD+ <=> 3-Sulfopyruvate + NADH + H+ (R07136, EC 1.1.1.37). Catalysed by malate dehydrogenase: CP_0824.
